Cardiolipin Biosynthesis CL(10:0/i-18:0/a-21:0/a-21:0) (SMP0605589)

Organism: Rattus norvegicus
Category: Metabolite Pathway / Metabolic
Propagated by homology from SMP0182135

Description:
Cardiolipin (CL) is an important component of the inner mitochondrial membrane where it constitutes about 20% of the total lipid composition. It is essential for the optimal function of numerous enzymes that are involved in mitochondrial energy metabolism (Wikipedia). Cardiolipin biosynthesis occurs mainly in the mitochondria, but there also exists an alternative synthesis route for CDP-diacylglycerol that takes place in the endoplasmic reticulum. This second route may supplement this pathway. All membrane-localized enzymes are coloured dark green in the image. First, dihydroxyacetone phosphate (or glycerone phosphate) from glycolysis is used by the cytosolic enzyme glycerol-3-phosphate dehydrogenase [NAD(+)] to synthesize sn-glycerol 3-phosphate. Second, the mitochondrial outer membrane enzyme glycerol-3-phosphate acyltransferase esterifies an acyl-group to the sn-1 position of sn-glycerol 3-phosphate to form 1-acyl-sn-glycerol 3-phosphate (lysophosphatidic acid or LPA). Third, the enzyme 1-acyl-sn-glycerol-3-phosphate acyltransferase converts LPA into phosphatidic acid (PA or 1,2-diacyl-sn-glycerol 3-phosphate) by esterifying an acyl-group to the sn-2 position of the glycerol backbone. PA is then transferred to the inner mitochondrial membrane to continue cardiolipin synthesis. Fourth, magnesium-dependent phosphatidate cytidylyltransferase catalyzes the conversion of PA into CDP-diacylglycerol. Fifth, CDP-diacylglycerol--glycerol-3-phosphate 3-phosphatidyltransferase synthesizes phosphatidylglycerophosphate (PGP). Sixth, phosphatidylglycerophosphatase and protein-tyrosine phosphatase dephosphorylates PGP to form phosphatidylglycerol (PG). Last, cardiolipin synthase catalyzes the synthesis of cardiolipin by transferring a phosphatidyl group from a second CDP-diacylglycerol to PG. It requires a divalent metal cation cofactor.

References:
PMID 15057822, PMID 22673903, PMID 15489334, PMID 15632090